C_beijerinckii_791 (DriesClose/Validation-PaRMMoSaHN): capsaicin biosynthesis
Organism: an organism or community that the file does not name
35 reactions and 2 genes.

1. Butanoate:CoA ligase (AMP-forming) (rxn00873_c0), EC 6.2.1.3
   ATP + CoA + Butyrate → PPi + H+ + AMP + Butyryl-CoA  (cytosol)
   Genes: HFBJIN_10905
   KEGG R01176; MetaNetX MNXR106852

2. Palmitate:CoA ligase (AMP-forming) (rxn00947_c0), EC 6.2.1.3
   ATP + CoA + Palmitate → PPi + H+ + AMP + Palmitoyl-CoA  (cytosol)
   Genes: HFBJIN_10905
   KEGG R01280; MetaNetX MNXR99153

3. S-Adenosyl-L-methionine:caffeoyl-CoA 3-O-methyltransferase (rxn01426_c0), EC 2.1.1.104
   S-Adenosyl-L-methionine + Caffeoyl-CoA ⇌ H+ + S-Adenosyl-homocysteine + Feruloyl-CoA  (cytosol)
   Genes: HFBJIN_06280
   KEGG R01942; MetaNetX MNXR107243

4. S-adenosyl-L-methionine:caffeoyl-CoA 3-O-methyltransferase (rxn04432_c0), EC 2.1.1.104
   S-Adenosyl-L-methionine + 5-Hydroxyferuloyl-CoA ⇌ 2 H+ + S-Adenosyl-homocysteine + Sinapoyl-CoA  (cytosol)
   Genes: HFBJIN_06280
   KEGG R06578; MetaNetX MNXR110365

5. FACOAL140(ISO) (rxn05247_c0), EC 6.2.1.3
   ATP + CoA + fa1 → PPi + AMP + fa1coa  (cytosol)
   Genes: HFBJIN_10905

6. FACOAL150(anteiso) (rxn05248_c0), EC 6.2.1.3
   ATP + CoA + fa4 → PPi + AMP + fa4coa  (cytosol)
   Genes: HFBJIN_10905

7. FACOAL150(ISO) (rxn05249_c0), EC 6.2.1.3
   ATP + CoA + fa3 → PPi + AMP + fa3coa  (cytosol)
   Genes: HFBJIN_10905

8. FACOAL160(ISO) (rxn05250_c0), EC 6.2.1.3
   ATP + CoA + fa6 → PPi + AMP + fa6coa  (cytosol)
   Genes: HFBJIN_10905

9. FACOAL170(anteiso) (rxn05251_c0), EC 6.2.1.3
   ATP + CoA + fa12 → PPi + AMP + fa12coa  (cytosol)
   Genes: HFBJIN_10905

10. FACOAL170(ISO) (rxn05252_c0), EC 6.2.1.3
   ATP + CoA + fa11 → PPi + AMP + fa11coa  (cytosol)
   Genes: HFBJIN_10905

11. acyl-coenzyme A ligase (rxn05736_c0), EC 6.2.1.3
   ATP + CoA + Myristic acid → PPi + H+ + AMP + Myristoyl-CoA  (cytosol)
   Genes: HFBJIN_10905

12. fatty-acid-CoA ligase (decanoate transport via vectoral Co-A coupling) (rxn08448_c0), EC 6.2.1.3
   ATP [cytosol] + CoA [cytosol] + H+ [extracellular space] + Decanoate [extracellular space] → PPi [cytosol] + 2 H+ [cytosol] + AMP [cytosol] + Decanoyl-CoA [cytosol]
   Genes: HFBJIN_10905

13. fatty-acid-CoA ligase (dodecanoate transport via vectoral Co-A coupling) (rxn08449_c0), EC 6.2.1.3
   ATP [cytosol] + CoA [cytosol] + H+ [extracellular space] + ddca [extracellular space] → PPi [cytosol] + 2 H+ [cytosol] + AMP [cytosol] + Lauroyl-CoA [cytosol]
   Genes: HFBJIN_10905

14. fatty-acid-CoA ligase (tetradecanoate transport via vectoral Co-A coupling) (rxn08450_c0), EC 6.2.1.3
   ATP [cytosol] + CoA [cytosol] + H+ [extracellular space] + Myristic acid [extracellular space] → PPi [cytosol] + 2 H+ [cytosol] + AMP [cytosol] + Myristoyl-CoA [cytosol]
   Genes: HFBJIN_10905

15. fatty-acid-CoA ligase (tetradecenoate transport via vectoral Co-A coupling) (rxn08451_c0), EC 6.2.1.3
   ATP [cytosol] + CoA [cytosol] + H+ [extracellular space] + tetradecenoate [extracellular space] → PPi [cytosol] + H+ [cytosol] + AMP [cytosol] + Tetradecenoyl-CoA [cytosol]
   Genes: HFBJIN_10905

16. fatty-acid-CoA ligase (hexadecanoate transport via vectoral Co-A coupling) (rxn08452_c0), EC 6.2.1.3
   ATP [cytosol] + CoA [cytosol] + H+ [extracellular space] + Palmitate [extracellular space] → PPi [cytosol] + 2 H+ [cytosol] + AMP [cytosol] + Palmitoyl-CoA [cytosol]
   Genes: HFBJIN_10905

17. fatty-acid-CoA ligase (hexadecenoate transport via vectoral Co-A coupling) (rxn08453_c0), EC 6.2.1.3
   ATP [cytosol] + CoA [cytosol] + H+ [extracellular space] + hexadecenoate [extracellular space] → PPi [cytosol] + H+ [cytosol] + AMP [cytosol] + Hexadecenoyl-CoA [cytosol]
   Genes: HFBJIN_10905

18. fatty-acid-CoA ligase (octadecanoate transport via vectoral Co-A coupling) (rxn08454_c0), EC 6.2.1.3
   ATP [cytosol] + CoA [cytosol] + H+ [extracellular space] + ocdca [extracellular space] → PPi [cytosol] + 2 H+ [cytosol] + AMP [cytosol] + strcoa [cytosol]
   Genes: HFBJIN_10905

19. fatty-acid-CoA ligase (octadecenoate transport via vectoral Co-A coupling) (rxn08455_c0), EC 6.2.1.3
   ATP [cytosol] + CoA [cytosol] + H+ [extracellular space] + octadecenoate [extracellular space] → PPi [cytosol] + H+ [cytosol] + AMP [cytosol] + Octadecenoyl-CoA [cytosol]
   Genes: HFBJIN_10905

20. fatty-acid-CoA ligase (hexanoate transport via vectoral Co-A coupling) (rxn08456_c0), EC 6.2.1.3
   ATP [cytosol] + CoA [cytosol] + H+ [extracellular space] + Hexanoate [extracellular space] → PPi [cytosol] + 2 H+ [cytosol] + AMP [cytosol] + Hexanoyl-CoA [cytosol]
   Genes: HFBJIN_10905

21. fatty-acid-CoA ligase (octanoate transport via vectoral Co-A coupling) (rxn08457_c0), EC 6.2.1.3
   ATP [cytosol] + CoA [cytosol] + H+ [extracellular space] + octanoate [extracellular space] → PPi [cytosol] + 2 H+ [cytosol] + AMP [cytosol] + Octanoyl-CoA [cytosol]
   Genes: HFBJIN_10905

22. octanoyl-CoA ligase (rxn09444_c0), EC 6.2.1.3
   ATP + CoA + octanoate → PPi + H+ + AMP + Octanoyl-CoA  (cytosol)
   Genes: HFBJIN_10905
   MetaNetX MNXR99205

23. fatty-acid--CoA ligase (octadecynoate) (rxn09447_c0), EC 6.2.1.3
   ATP + CoA + octadecynoate → PPi + AMP + Octadecynoyl-CoA  (cytosol)
   Genes: HFBJIN_10905

24. acyl-coenzyme A ligase (rxn09449_c0), EC 6.2.1.3
   ATP + CoA + ocdca → PPi + H+ + AMP + strcoa  (cytosol)
   Genes: HFBJIN_10905
   MetaNetX MNXR99164

25. acyl-coenzyme A ligase (rxn09452_c0), EC 6.2.1.3
   ATP + CoA + ddca → PPi + H+ + AMP + Lauroyl-CoA  (cytosol)
   Genes: HFBJIN_10905
   MetaNetX MNXR120051

26. fatty-acid--CoA ligase (decanoate), peroxisomal (rxn09453_c0), EC 6.2.1.3
   ATP + CoA + Decanoate → PPi + H+ + AMP + Decanoyl-CoA  (cytosol)
   Genes: HFBJIN_10905
   MetaNetX MNXR118203

27. fatty-acid--CoA ligase (Iso-C16:1) (rxn10019_c0), EC 6.2.1.3
   ATP + CoA + Fatty acid (Iso-C16:1) ⇌ PPi + H+ + AMP + Iso-C16:1 CoA  (cytosol)
   Genes: HFBJIN_10905

28. fatty-acid--CoA ligase (anteiso-C17:1) (rxn10020_c0), EC 6.2.1.3
   ATP + CoA + Fatty acid (Anteiso-C17:1) ⇌ PPi + H+ + AMP + Anteiso-C17:1 CoA  (cytosol)
   Genes: HFBJIN_10905

29. fatty-acid--CoA ligase (Iso-C17:1) (rxn10021_c0), EC 6.2.1.3
   ATP + CoA + Fatty acid (Iso-C17:1) ⇌ PPi + H+ + AMP + Iso-C17:1 CoA  (cytosol)
   Genes: HFBJIN_10905

30. fatty-acid--CoA ligase (Iso-C14:0) (rxn10404_c0), EC 6.2.1.3
   ATP + CoA + fa1 → PPi + AMP + Iso-C14:0 CoA  (cytosol)
   Genes: HFBJIN_10905

31. fatty-acid--CoA ligase (anteiso-C15:0) (rxn10405_c0), EC 6.2.1.3
   ATP + CoA + fa4 → PPi + AMP + Anteiso-C15:0 CoA  (cytosol)
   Genes: HFBJIN_10905

32. fatty-acid--CoA ligase (Iso-C15:0) (rxn10406_c0), EC 6.2.1.3
   ATP + CoA + fa3 → PPi + AMP + Iso-C15:0 CoA  (cytosol)
   Genes: HFBJIN_10905

33. fatty-acid--CoA ligase (Iso-C16:0) (rxn10407_c0), EC 6.2.1.3
   ATP + CoA + fa6 → PPi + AMP + Iso-C16:0 CoA  (cytosol)
   Genes: HFBJIN_10905

34. fatty-acid--CoA ligase (Iso-C17:0) (rxn10409_c0), EC 6.2.1.3
   ATP + CoA + fa11 → PPi + AMP + Iso-C17:0 CoA  (cytosol)
   Genes: HFBJIN_10905

35. acyl coa transferase (c18:1(c9)) (rxn12282_c0), EC 6.2.1.3
   ATP + CoA + Oleate → PPi + H+ + AMP + cis-octadec-9-enoyl-coa  (cytosol)
   Genes: HFBJIN_10905
   MetaNetX MNXR122919